One subsystem of AGORA2 Salmonella enterica subsp enterica serovar Schwarzengrund str SL480, a genome-scale metabolic model of Salmonella enterica subsp enterica serovar Schwarzengrund str SL480, version 2.01: 20 reactions and 35 genes.

1. N-Acetylneuraminate lyase, EC 4.1.3.3
   N-acetylneuraminate → N-acetyl-D-mannosamine + Pyruvate  (cytosol)
   Genes: (SESB_RS15185 or WP_001029667.1) or (WP_001029667.1 or SESB_RS15185)

2. N-Acetyl-D-Mannosamine Kinase, EC 2.7.1.60
   N-acetyl-D-mannosamine + ATP → N-acetyl-D-mannosamine 6-phosphate(2-) + ADP + proton  (cytosol)
   Genes: SESB_RS15170 or WP_000208968.1

3. N-acetylmannosamine 6-phosphate epimerase, EC 5.1.3.9
   N-acetyl-D-mannosamine 6-phosphate(2-) ⇌ N-acetyl-D-glucosamine 6-phosphate(2-)  (cytosol)
   Genes: SESB_RS15175 or WP_000054449.1 or SESB_RS11455 or WP_000054243.1

4. Phosphoacetylglucosamine Mutase, EC 5.4.2.3
   N-acetyl-D-glucosamine 6-phosphate(2-) ⇌ N-Acetyl-D-glucosamine 1-phosphate  (cytosol)
   Genes: SESB_RS00740 or WP_000816454.1

5. UDP-N-Acetylglucosamine Diphosphorylase, EC 2.7.7.23
   N-Acetyl-D-glucosamine 1-phosphate + proton + UTP → Diphosphate + UDP-N-acetyl-alpha-D-glucosamine(2-)  (cytosol)
   Genes: (SESB_RS22810 and SESB_RS22810) or (SESB_RS02535 or WP_000253995.1)

6. UDP-N-acetylglucosamine 2-epimerase, EC 5.1.3.14
   UDP-N-acetyl-alpha-D-glucosamine(2-) ⇌ UDP-N-acetyl-D-mannosamine  (cytosol)
   Genes: SESB_RS16660

7. UDP-N-acetyl-D-mannosamine oxidoreductase, EC 1.1.1.336
   Water + 2 Nicotinamide adenine dinucleotide + UDP-N-acetyl-D-mannosamine → 3 proton + 2 Nicotinamide adenine dinucleotide - reduced + UDP-N-acetyl-D-mannosaminouronate  (cytosol)
   Genes: SESB_RS16665 or WP_000011224.1

8. UDP-N-acetyl-D-glucosamine 2-epimerase (Hydrolysis), EC 3.2.1.183, 5.1.3.14, 5.1.3.7
   Water + UDP-N-acetyl-alpha-D-glucosamine(2-) ⇌ N-acetyl-D-mannosamine + proton + UDP  (cytosol)
   Genes: SESB_RS16660

9. UDP-N-Acetylglucosamine 4-Epimerase, EC 5.1.3.7
   UDP-N-acetyl-alpha-D-glucosamine(2-) ⇌ UDP-N-acetyl-D-galactosamine(2-)  (cytosol)
   Genes: SESB_RS09340 or (SESB_RS07335 or SESB_RS09340 or WP_001265457.1)

10. UDP-N-acetylglucosamine acyltransferase, EC 2.3.1.129
   (R)-3-Hydroxytetradecanoyl-[acyl-carrier protein] + UDP-N-acetyl-alpha-D-glucosamine(2-) ⇌ acyl carrier protein + UDP-3-O-(3-hydroxytetradecanoyl)-N-acetylglucosamine  (cytosol)
   Genes: WP_000565952.1 or SESB_RS02030

11. UDP-N-acetylglucosamine 1-carboxyvinyltransferase (EC 2.5.1.7)
   Phosphoenolpyruvate + UDP-N-acetyl-alpha-D-glucosamine(2-) ⇌ hydrogenphosphate + UDP-N-acetyl-3-O-(1-carboxyvinyl)-D-glucosamine  (cytosol)
   Genes: WP_000357289.1 or SESB_RS15020

12. N-Acetylglucosamine-6-Phosphate Deacetylase, EC 3.5.1.25
   N-acetyl-D-glucosamine 6-phosphate(2-) + Water → Acetate + D-Glucosamine 6-phosphate  (cytosol)
   Genes: SESB_RS09215 or WP_000271186.1

13. Glucosamine-6-Phosphate Deaminase, EC 3.5.99.6
   D-Glucosamine 6-phosphate + Water → D-Fructose 6-phosphate + Ammonium  (cytosol)
   Genes: WP_001237059.1 or SESB_RS09220

14. Glutamine-Fructose-6-Phosphate Transaminase, EC 2.6.1.16
   D-Fructose 6-phosphate + L-glutamine → D-Glucosamine 6-phosphate + L-glutamate  (cytosol)
   Genes: SESB_RS22815 or SESB_RS12105

15. Hexosaminidase, EC 3.2.1.52
   N,N-diacetylchitobiose + Water ⇌ 2 N-acetyl-D-glucosamine  (cytosol)
   Genes: WP_000529340.1

16. N-Acetylglucosamine Kinase, EC 2.7.1.59
   N-acetyl-D-glucosamine + ATP → N-acetyl-D-glucosamine 6-phosphate(2-) + ADP + proton  (cytosol)

17. CDPglucose 4,6-hydro-lyase, EC 4.2.1.45
   CDPglucose → CDP-4-dehydro-6-deoxy-D-glucose + Water  (cytosol)
   Genes: SESB_RS07345 or (WP_001115217.1 or SESB_RS09410)

18. UDPglucosamine 4-epimerase
   UDP-glucosamine ⇌ UDP-galactosamine  (cytosol)
   Genes: SESB_RS07335 or WP_001265457.1 or SESB_RS09340

19. Hexokinase (D-Glucosamine:ATP), EC 2.7.1.1, 2.7.1.8
   ATP + D-Glucosamine → ADP + D-Glucosamine 6-phosphate + proton  (cytosol)

20. UDPgalactopyranose mutase, EC 5.4.99.9
   UDP-D-galactose(2-) → UDP-D-galacto-1,4-furanose  (cytosol)
   Genes: SESB_RS18820 or WP_001531005.1

Genes: SESB_RS00740, WP_000816454.1, SESB_RS15185, WP_001029667.1, SESB_RS09215, WP_000271186.1, WP_000529340.1, SESB_RS15175, WP_000054449.1, SESB_RS11455, WP_000054243.1, SESB_RS15170, WP_000208968.1, SESB_RS07345, WP_001115217.1, SESB_RS09410, SESB_RS07335, WP_001265457.1, SESB_RS09340, WP_001237059.1, SESB_RS09220, SESB_RS22815, SESB_RS12105, SESB_RS16665, WP_000011224.1, SESB_RS16660, WP_000565952.1, SESB_RS02030, WP_000357289.1, SESB_RS15020, SESB_RS22810, SESB_RS02535, WP_000253995.1, SESB_RS18820, WP_001531005.1

Subsystem: Aminosugar metabolism